Propanoate metabolism in Ruminococcus bicirculans ERR1022350
Subsystem of AGORA2 Ruminococcus bicirculans ERR1022350, a genome-scale metabolic model of Ruminococcus bicirculans ERR1022350, version 2.01. It holds 3 reactions and 4 genes.

reaction | equation | compartment | EC | gene rule | PMID
Acetoacetyl Coenzyme A:Acetate Coa-Transferase | Acetoacetate + ATP + CoA → Acetoacetyl-CoA + AMP + Diphosphate | cytosol | 6.2.1.16 | unknown gene and ERR1022350.contigs.RAST.CDS.2314 | -
2-Oxobutanoate formate lyase | 2-Oxobutanoate + CoA → Formate + Propanoyl-CoA | cytosol | 2.3.1.54 | ERR1022350.contigs.RAST.CDS.2005 or ERR1022350.contigs.RAST.CDS.2003 | -
Propionate kinase | ADP + Propanoyl phosphate ⇌ ATP + Propionate | cytosol | 2.7.2.1 | ERR1022350.contigs.RAST.CDS.2456 | -